Path2Models BMID000000142564: Porphyrin and chlorophyll metabolism
Organism: Borrelia garinii NMJW1
3 reactions and 2 genes.
The model assigns no subsystems; reactions are grouped by the KEGG pathway of their KEGG reaction, so a group may be only a fragment of its pathway. Arrows are two-way because the pipeline did not curate directions.

1. L-glutamate:tRNA(Glu) ligase (AMP-forming), EC 6.1.1.17, 6.1.1.24
   ATP + L-glutamate + tRNA(Glu) <=> diphosphate(3-) + AMP + L-glutamyl-tRNA(Glu)  (intracellular)
   Genes: BgCN_0373

2. coproporphyrinogen-III:S-adenosyl-L-methionine oxidoreductase(decarboxylating), EC 1.3.99.22
   2 CO(2) + 2 5'-deoxyadenosine + protoporphyrinogen(2-) + 2 L-methionine zwitterion <=> 2 S-adenosyl-L-methionine + coproporphyrinogen III(4-)  (intracellular)
   Genes: BgCN_0683

3. Coproporphyrinogen:oxygen oxidoreductase(decarboxylating), EC 1.3.3.3
   2 H(+) + dioxygen + coproporphyrinogen III(4-) <=> 2 CO(2) + 2 H2O + protoporphyrinogen(2-)  (intracellular)
   Genes: BgCN_0683

Genes: BgCN_0683, BgCN_0373